One subsystem of 378_genome (pavan-kumar-s/community_modelling), a genome-scale metabolic model of an organism or community that the file does not name: 4 reactions and 4 genes.

1. L-glutamate 1-carboxy-lyase (4-aminobutanoate-forming), EC 4.1.1.15
   H+ + L-Glutamate → CO2 + GABA  (cytosol)
   Genes: NODE_1_621284_620019

2. L-aspartate 1-carboxy-lyase (beta-alanine-forming), EC 4.1.1.15
   H+ + L-Aspartate → CO2 + beta-Alanine  (cytosol)
   Genes: NODE_1_621284_620019 or NODE_4_25730_26077

3. Succinate-semialdehyde:NAD+ oxidoreductase, EC 1.2.1.24
   H2O + NAD + 4-Oxobutanoate → 2 H+ + NADH + Succinate  (cytosol)
   Genes: NODE_1_2214912_2216345

4. 3-Sulfo-L-alanine carboxy-lyase (taurine-forming), EC 4.1.1.29
   H+ + L-Cysteate → CO2 + Taurine  (cytosol)
   Genes: NODE_1_480359_481423 or NODE_1_621284_620019

Subsystem: L-glutamate degradation IV